Valine, leucine, and isoleucine metabolism in Escherichia coli (genome 562.45845)
Subsystem of BiGGr 562_45845, a genome-scale metabolic model of Escherichia coli (genome 562.45845). It holds 16 reactions and 16 genes.
The model file names no subsystems; reactions are grouped by the subsystem or pathway that their identifiers have in BiGG, VMH, KEGG or MetaCyc, so a group may be only a fragment of its pathway.

1. 3-isopropylmalate dehydrogenase (IPMD), EC 1.1.1.85
   (2R,3S)-3-isopropylmalate(2-) + NAD(1-) -> (2S)-2-isopropyl-3-oxosuccinate(2-) + hydron + NADH(2-)  (cytosol)
   Genes: FPIMDBNL_03990 or FPIMDBNL_02824

2. 2-Oxo-4-methyl-3-carboxypentanoate decarboxylation (OMCDC), EC 1.1.1.85
   (2S)-2-isopropyl-3-oxosuccinate(2-) + hydron -> 4-methyl-2-oxopentanoate + CO2  (cytosol)
   Genes: none (spontaneous)

3. leucine transaminase (irreversible) (LEUTAi), EC 2.6.1.42, 2.6.1.6, 2.6.1.67
   4-methyl-2-oxopentanoate + L-glutamate(1-) -> 2-oxoglutarate(2-) + L-leucine zwitterion  (cytosol)
   Genes: FPIMDBNL_04844 or FPIMDBNL_04536

4. isoleucine transaminase (ILETA), EC 2.6.1.42
   2-oxoglutarate(2-) + L-isoleucine zwitterion <-> (S)-3-methyl-2-oxovalerate + L-glutamate(1-)  (cytosol)
   Genes: FPIMDBNL_04844

5. valine transaminase (VALTA), EC 2.6.1.42, 2.6.1.6
   2-oxoglutarate(2-) + L-valine zwitterion <-> 3-methyl-2-oxobutanoate + L-glutamate(1-)  (cytosol)
   Genes: FPIMDBNL_04844

6. 2-isopropylmalate synthase (IPPS), EC 2.3.3.13
   3-methyl-2-oxobutanoate + acetyl-CoA(4-) + H2O -> (2S)-2-isopropylmalate(2-) + coenzyme A(4-) + hydron  (cytosol)
   Genes: FPIMDBNL_03989

7. 2-isopropylmalate hydratase (IPPMIb), EC 4.2.1.33
   2-isopropylmaleate(2-) + H2O <-> (2S)-2-isopropylmalate(2-)  (cytosol)
   Genes: FPIMDBNL_03992 and FPIMDBNL_03991

8. 2-aceto-2-hydroxybutanoate synthase (ACHBS), EC 2.2.1.6
   2-oxobutanoate + hydron + pyruvate -> (S)-2-acetyl-2-hydroxybutanoate + CO2  (cytosol)
   Genes: (FPIMDBNL_00032 and FPIMDBNL_00031) or (FPIMDBNL_03987 and FPIMDBNL_03986)

9. ketol-acid reductoisomerase (2-Acetolactate) (KARA2), EC 1.1.1.86
   (S)-2-acetyl-2-hydroxybutanoate + hydron + NADPH(4-) <-> (2R,3R)-2,3-dihydroxy-3-methylpentanoate + NADP(3-)  (cytosol)
   Genes: FPIMDBNL_04840

10. Dihydroxy-acid dehydratase (2,3-dihydroxy-3-methylpentanoate) (DHAD2), EC 4.2.1.9
   (2R,3R)-2,3-dihydroxy-3-methylpentanoate -> (S)-3-methyl-2-oxovalerate + H2O  (cytosol)
   Genes: FPIMDBNL_04843

11. ketol-acid reductoisomerase (2,3-dihydroxy-3-methylbutanoate) (KARA1), EC 1.1.1.383, 1.1.1.86
   (R)-2,3-dihydroxy-3-methylbutanoate + NADP(3-) <-> (2S)-2-hydroxy-2-methyl-3-oxobutanoate + hydron + NADPH(4-)  (cytosol)
   Genes: FPIMDBNL_04840

12. acetolactate synthase (ACLS), EC 2.2.1.6
   hydron + 2 pyruvate -> (2S)-2-hydroxy-2-methyl-3-oxobutanoate + CO2  (cytosol)
   Genes: (FPIMDBNL_03987 and FPIMDBNL_03986) or (FPIMDBNL_00032 and FPIMDBNL_00031)

13. Valine-pyruvate aminotransferase (VPAMTr), EC 2.6.1.66
   3-methyl-2-oxobutanoate + L-alanine <-> pyruvate + L-valine zwitterion  (cytosol)
   Genes: FPIMDBNL_00154

14. dihydroxy-acid dehydratase (2,3-dihydroxy-3-methylbutanoate) (DHAD1), EC 4.2.1.9
   (R)-2,3-dihydroxy-3-methylbutanoate -> 3-methyl-2-oxobutanoate + H2O  (cytosol)
   Genes: FPIMDBNL_04843

15. 3-isopropylmalate dehydratase (IPPMIa), EC 4.2.1.33
   (2R,3S)-3-isopropylmalate(2-) <-> 2-isopropylmaleate(2-) + H2O  (cytosol)
   Genes: FPIMDBNL_03992 and FPIMDBNL_03991

16. L-threonine deaminase (THRD_L), EC 4.3.1.19
   L-threonine zwitterion -> 2-oxobutanoate + ammonium  (cytosol)
   Genes: FPIMDBNL_04842 or FPIMDBNL_00604